MegaModel for ASV00120;seqs=250666;samples=667 from 4 members (ModelSEED/MicrobiomeNotebooks): Glycine, serine, alanine, and threonine metabolism
Organism: an organism or community that the file does not name
4 reactions and 5 genes.
The model file names no subsystems; reactions are grouped by the subsystem or pathway that their identifiers have in BiGG, VMH, KEGG or MetaCyc, so a group may be only a fragment of its pathway.

reaction | equation | compartment | EC | gene rule | PMID
aspartate kinase, irreversible | L-aspartate + ATP → 4-Phospho-L-aspartate + ADP | cytosol | - | HMPREF0990_RS04600 | -
homoserine dehydrogenase (NADH) | L-homoserine + NAD+ ⇌ L-Aspartate 4-semialdehyde + H+ + NADH | cytosol | 1.1.1.3 | HMPREF0990_RS10900 or HMPREF0990_RS05035 | -
aminopropanol dehydrogenase | ammonioacetone + H+ + NADH → 1-Aminopropan-2-ol + NAD+ | cytosol | 1.1.1.75 | - | -
3-Phospho-D-glycerateNAD+ 2-oxidoreductase | 3-Phospho-D-glycerate + NAD+ ⇌ 3-phosphonatooxypyruvate(3-) + H+ + NADH | cytosol | 1.1.1.95 | 411460.6.1164.peg or 411460.6.2270.peg | -

Genes: HMPREF0990_RS04600, HMPREF0990_RS10900, HMPREF0990_RS05035, 411460.6.1164.peg, 411460.6.2270.peg